A KEGG organism pathway
Organism: Sphingopyxis sp. OPL5 (Prokaryotes > Bacteria > Alphaproteobacteria > Sphingopyxis)
Projected from a reference pathway through KEGG orthologs, so not all of it need apply to this organism.
Only part of this genome's gene assignments is listed here.

Reactions
  Phosphatidylcholine => Choline phosphate + 1,2-Diacyl-sn-glycerol. Phosphatidylcholine + H2O <=> 1,2-Diacyl-sn-glycerol + Choline phosphate (R01312, EC 3.1.4.3). Catalysed by phospholipase C: EEB18_017410.
  Phosphatidylcholine => 1-Acyl-sn-glycero-3-phosphocholine. Phosphatidylcholine + H2O <=> 1-Acyl-sn-glycero-3-phosphocholine + Fatty acid (R01315, EC 3.1.1.4). Catalysed by TAG lipase / steryl ester hydrolase / phospholipase A2 / LPA acyltransferase: EEB18_014800.
  1-Acyl-sn-glycerol 3-phosphate => Phosphatidate. Phosphatidate + CoA <=> 1-Acyl-sn-glycerol 3-phosphate + Acyl-CoA (R02241, EC 2.3.1.51). Catalysed by TAG lipase / steryl ester hydrolase / phospholipase A2 / LPA acyltransferase: EEB18_014800.
  sn-Glycerol 3-phosphate <=> Glycerone phosphate. sn-Glycerol 3-phosphate + FAD <=> Glycerone phosphate + FADH2 (R00848, EC 1.1.5.3). Catalysed by glycerol-3-phosphate dehydrogenase: glpD (EEB18_014765).
  sn-Glycerol 3-phosphate => 1-Acyl-sn-glycerol 3-phosphate. Acyl phosphate + sn-Glycerol 3-phosphate <=> 1-Acyl-sn-glycerol 3-phosphate + Orthophosphate (R12241, EC 2.3.1.275). Catalysed by acyl phosphate:glycerol-3-phosphate acyltransferase: plsY (EEB18_020640).
  Phosphatidylethanolamine => Ethanolamine phosphate + 1,2-Diacyl-sn-glycerol. Phosphatidylethanolamine + H2O <=> 1,2-Diacyl-sn-glycerol + Ethanolamine phosphate (R02052, EC 3.1.4.3). Catalysed by phospholipase C: EEB18_017410.
  Phosphatidylethanolamine => 1-Acyl-sn-glycero-3-phosphoethanolamine. Phosphatidylethanolamine + H2O <=> 1-Acyl-sn-glycero-3-phosphoethanolamine + Fatty acid (R02053, EC 3.1.1.4). Catalysed by TAG lipase / steryl ester hydrolase / phospholipase A2 / LPA acyltransferase: EEB18_014800.
  CDP-diacylglycerol => Phosphatidylglycerophosphate. CDP-diacylglycerol + sn-Glycerol 3-phosphate <=> CMP + Phosphatidylglycerophosphate (R01801, EC 2.7.8.5). Catalysed by CDP-diacylglycerol---glycerol-3-phosphate 3-phosphatidyltransferase: pgsA (EEB18_021120).
  Phosphatidylglycerol => 1,2-Diacyl-sn-glycerol + 1,2-Diacyl-sn-glycerol. Phosphatidylglycerol + H2O <=> 1,2-Diacyl-sn-glycerol + sn-Glycerol 3-phosphate (R02027, EC 3.1.4.3). Catalysed by phospholipase C: EEB18_017410.

This pathway is Glycerophospholipid metabolism - Sphingopyxis sp. OPL5.
KEGG pathway spog00564
Class: Metabolism > Lipid metabolism
